A KEGG organism pathway
Organism: Actinomyces respiraculi (Prokaryotes > Bacteria > Actinomycetota > Actinomyces)
Genes are placed on KEGG's reference pathway by orthology. The organism may not use every step.

[Reaction sequence 1]
(1) Pyruvate => (S)-2-Acetolactate. (S)-2-Acetolactate + CO2 <=> 2 Pyruvate (R00226, EC 2.2.1.6). Catalysed by acetolactate synthase I/II/III large subunit: ID810_03695; acetolactate synthase I/III small subunit: ilvN (ID810_03700).
(2) (S)-2-Acetolactate <=> 3-Hydroxy-3-methyl-2-oxobutanoic acid (R05071, EC 1.1.1.86). Catalysed by ketol-acid reductoisomerase: ilvC (ID810_03705).
(3) 3-Hydroxy-3-methyl-2-oxobutanoic acid => (R)-2,3-Dihydroxy-3-methylbutanoate. (R)-2,3-Dihydroxy-3-methylbutanoate + NADP+ <=> 3-Hydroxy-3-methyl-2-oxobutanoic acid + NADPH + H+ (R04440, EC 1.1.1.86). Catalysed by ketol-acid reductoisomerase: ilvC.
- Alternative to steps 2-3: (S)-2-Acetolactate => (R)-2,3-Dihydroxy-3-methylbutanoate. (R)-2,3-Dihydroxy-3-methylbutanoate + NADP+ <=> (S)-2-Acetolactate + NADPH + H+ (R04439, EC 1.1.1.86). Catalysed by ketol-acid reductoisomerase: ilvC.
(4) (R)-2,3-Dihydroxy-3-methylbutanoate => 3-Methyl-2-oxobutanoic acid. (R)-2,3-Dihydroxy-3-methylbutanoate <=> 3-Methyl-2-oxobutanoic acid + H2O (R04441, EC 4.2.1.9). Catalysed by dihydroxy-acid dehydratase: ilvD (ID810_01445).
(5) 3-Methyl-2-oxobutanoic acid <=> L-Valine. L-Valine + 2-Oxoglutarate <=> 3-Methyl-2-oxobutanoic acid + L-Glutamate (R01214, EC 2.6.1.42). Catalysed by branched-chain amino acid aminotransferase: ID810_03735.
(6) New starting compound: 2-Oxobutanoate => (S)-2-Aceto-2-hydroxybutanoate. Pyruvate + 2-Oxobutanoate <=> (S)-2-Aceto-2-hydroxybutanoate + CO2 (R08648, EC 2.2.1.6). Catalysed by acetolactate synthase I/II/III large subunit: ID810_03695; acetolactate synthase I/III small subunit: ilvN.
(7) (S)-2-Aceto-2-hydroxybutanoate <=> (R)-3-Hydroxy-3-methyl-2-oxopentanoate (R05069, EC 1.1.1.86). Catalysed by ketol-acid reductoisomerase: ilvC.
(8) (R)-3-Hydroxy-3-methyl-2-oxopentanoate => (R)-2,3-Dihydroxy-3-methylpentanoate. (R)-2,3-Dihydroxy-3-methylpentanoate + NADP+ <=> (R)-3-Hydroxy-3-methyl-2-oxopentanoate + NADPH + H+ (R05068, EC 1.1.1.86). Catalysed by ketol-acid reductoisomerase: ilvC.
(9) (R)-2,3-Dihydroxy-3-methylpentanoate => (S)-3-Methyl-2-oxopentanoic acid. (R)-2,3-Dihydroxy-3-methylpentanoate <=> (S)-3-Methyl-2-oxopentanoic acid + H2O (R05070, EC 4.2.1.9). Catalysed by dihydroxy-acid dehydratase: ilvD.
(10) (S)-3-Methyl-2-oxopentanoic acid <=> L-Isoleucine. L-Isoleucine + 2-Oxoglutarate <=> (S)-3-Methyl-2-oxopentanoic acid + L-Glutamate (R02199, EC 2.6.1.42). Catalysed by branched-chain amino acid aminotransferase: ID810_03735.

[Reaction sequence 2]
(1) Oxaloacetate + Acetyl-CoA => Citrate. Citrate + CoA <=> Acetyl-CoA + H2O + Oxaloacetate (R00351, EC 2.3.3.1). Catalysed by citrate synthase: ID810_01770.
(2) Citrate => Isocitrate. Citrate <=> cis-Aconitate + H2O (R01325, EC 4.2.1.3). Catalysed by aconitate hydratase: acnA (ID810_06835). Then: Isocitrate <=> cis-Aconitate + H2O (R01900, EC 4.2.1.3). Catalysed by aconitate hydratase: acnA. Alternatively: Citrate <=> Isocitrate (R01324, EC 4.2.1.3). Catalysed by aconitate hydratase: acnA.
(3) Isocitrate => 2-Oxoglutarate. Isocitrate + NADP+ <=> Oxalosuccinate + NADPH + H+ (R01899, EC 1.1.1.42). Catalysed by isocitrate dehydrogenase: ID810_02710. Then: Oxalosuccinate <=> 2-Oxoglutarate + CO2 (R00268, EC 1.1.1.42). Catalysed by isocitrate dehydrogenase: ID810_02710. Alternatively: Isocitrate + NADP+ <=> 2-Oxoglutarate + CO2 + NADPH + H+ (R00267, EC 1.1.1.42). Catalysed by isocitrate dehydrogenase: ID810_02710.

[Reaction sequence 3]
(1) L-Glutamate => N-Acetyl-L-glutamate. Acetyl-CoA + L-Glutamate <=> CoA + N-Acetyl-L-glutamate (R00259, EC 2.3.1.1). Catalysed by amino-acid N-acetyltransferase: ID810_10210; glutamate N-acetyltransferase / amino-acid N-acetyltransferase: argJ (ID810_05265).
(2) N-Acetyl-L-glutamate => N-Acetyl-L-glutamate 5-phosphate. ATP + N-Acetyl-L-glutamate <=> ADP + N-Acetyl-L-glutamate 5-phosphate (R02649, EC 2.7.2.8). Catalysed by acetylglutamate kinase: argB (ID810_05270).
(3) N-Acetyl-L-glutamate 5-phosphate => N-Acetyl-L-glutamate 5-semialdehyde. N-Acetyl-L-glutamate 5-semialdehyde + Orthophosphate + NADP+ <=> N-Acetyl-L-glutamate 5-phosphate + NADPH + H+ (R03443, EC 1.2.1.38). Catalysed by N-acetyl-gamma-glutamyl-phosphate reductase: ID810_05260.
(4) N-Acetyl-L-glutamate 5-semialdehyde => N-Acetylornithine. N-Acetylornithine + 2-Oxoglutarate <=> N-Acetyl-L-glutamate 5-semialdehyde + L-Glutamate (R02283, EC 2.6.1.11). Catalysed by acetylornithine/N-succinyldiaminopimelate aminotransferase: ID810_05275.
(5) N-Acetylornithine => L-Ornithine. N-Acetylornithine + L-Glutamate <=> L-Ornithine + N-Acetyl-L-glutamate (R02282, EC 2.3.1.35). Catalysed by glutamate N-acetyltransferase / amino-acid N-acetyltransferase: argJ.

[Reaction sequence 4]
(1) 3-Methyl-2-oxobutanoic acid + Acetyl-CoA => alpha-Isopropylmalate. alpha-Isopropylmalate + CoA <=> Acetyl-CoA + 3-Methyl-2-oxobutanoic acid + H2O (R01213, EC 2.3.3.13). Catalysed by 2-isopropylmalate synthase: leuA (ID810_07165).
(2) alpha-Isopropylmalate => (2R,3S)-3-Isopropylmalate. alpha-Isopropylmalate <=> 2-Isopropylmaleate + H2O (R03968, EC 4.2.1.33). Catalysed by 3-isopropylmalate/(R)-2-methylmalate dehydratase large subunit: leuC (ID810_08060); 3-isopropylmalate/(R)-2-methylmalate dehydratase small subunit: leuD (ID810_08055). Then: (2R,3S)-3-Isopropylmalate <=> 2-Isopropylmaleate + H2O (R04001, EC 4.2.1.33). Catalysed by 3-isopropylmalate/(R)-2-methylmalate dehydratase large subunit: leuC; 3-isopropylmalate/(R)-2-methylmalate dehydratase small subunit: leuD.
(3) (2R,3S)-3-Isopropylmalate => 4-Methyl-2-oxopentanoate. (2R,3S)-3-Isopropylmalate + NAD+ <=> (2S)-2-Isopropyl-3-oxosuccinate + NADH + H+ (R04426, EC 1.1.1.85). Catalysed by 3-isopropylmalate dehydrogenase: ID810_03720. Then: 4-Methyl-2-oxopentanoate + CO2 <=> (2S)-2-Isopropyl-3-oxosuccinate (R01652). Non-enzymatic.

[Reaction sequence 5 (genes listed for only part of it)]
(1) Pyruvate => (R)-2-Methylmalate. Reaction R07399. No gene is listed for this step.
(2) (R)-2-Methylmalate => 2-Methylmaleate. (R)-2-Methylmalate <=> 2-Methylmaleate + H2O (R03896, EC 4.2.1.35). Catalysed by 3-isopropylmalate/(R)-2-methylmalate dehydratase large subunit: leuC; 3-isopropylmalate/(R)-2-methylmalate dehydratase small subunit: leuD.
(3) 2-Methylmaleate => D-erythro-3-Methylmalate. 2-Methylmaleate + H2O <=> D-erythro-3-Methylmalate (R03898, EC 4.2.1.35). Catalysed by 3-isopropylmalate/(R)-2-methylmalate dehydratase large subunit: leuC; 3-isopropylmalate/(R)-2-methylmalate dehydratase small subunit: leuD.
(4) D-erythro-3-Methylmalate => 2-Oxobutanoate. 2-Oxobutanoate + CO2 + NADH + H+ <=> D-erythro-3-Methylmalate + NAD+ (R00994, EC 1.1.1.85). Catalysed by 3-isopropylmalate dehydrogenase: ID810_03720.

[Further reactions]
- L-Aspartate => 4-Phospho-L-aspartate. ATP + L-Aspartate <=> ADP + 4-Phospho-L-aspartate (R00480, EC 2.7.2.4). Catalysed by aspartate kinase: ID810_11730.
- 4-Phospho-L-aspartate => L-Aspartate 4-semialdehyde. L-Aspartate 4-semialdehyde + Orthophosphate + NADP+ <=> 4-Phospho-L-aspartate + NADPH + H+ (R02291, EC 1.2.1.11). Catalysed by aspartate-semialdehyde dehydrogenase: ID810_11725.
- Links 2-Oxoglutarate + L-Phenylalanine and L-Glutamate + Phenylpyruvate. L-Phenylalanine + 2-Oxoglutarate <=> Phenylpyruvate + L-Glutamate (R00694, EC 2.6.1.1). Catalysed by aspartate aminotransferase: ID810_09870.
- Links 2-Oxoglutarate + L-Tyrosine and L-Glutamate + 3-(4-Hydroxyphenyl)pyruvate. L-Tyrosine + 2-Oxoglutarate <=> 3-(4-Hydroxyphenyl)pyruvate + L-Glutamate (R00734, EC 2.6.1.1). Catalysed by aspartate aminotransferase: ID810_09870.
- 2-Oxoglutarate => Succinyl-CoA. 2-Oxoglutarate + CoA + NAD+ <=> Succinyl-CoA + CO2 + NADH + H+ (R08549, EC 1.2.1.105). Catalysed by dihydrolipoyl dehydrogenase: lpdA (ID810_05725); multifunctional 2-oxoglutarate metabolism enzyme: ID810_02735.
- 2-Oxoadipate => Glutaryl-CoA. 2-Oxoadipate + CoA + NAD+ <=> Glutaryl-CoA + CO2 + NADH + H+ (R01933, EC 1.2.1.-). Catalysed by dihydrolipoyl dehydrogenase: lpdA.
- 2-Oxoadipate <=> L-2-Aminoadipate. L-2-Aminoadipate + 2-Oxoglutarate <=> 2-Oxoadipate + L-Glutamate (R01939, EC 2.6.1.39). Catalysed by 2-aminoadipate transaminase: ID810_12175.
- Pyruvate => Acetyl-CoA. Pyruvate + CoA + NAD+ <=> Acetyl-CoA + CO2 + NADH + H+ (R00209, EC 1.2.1.104). Catalysed by pyruvate dehydrogenase E1 component: aceE (ID810_05600); dihydrolipoyl dehydrogenase: lpdA; pyruvate dehydrogenase E2 component (dihydrolipoyllysine-residue acetyltransferase): sucB (ID810_05720).
- 3-Methyl-2-oxobutanoic acid => 2-Methylpropanoyl-CoA. 3-Methyl-2-oxobutanoic acid + CoA + NAD+ <=> 2-Methylpropanoyl-CoA + CO2 + NADH + H+ (R01210, EC 1.2.1.25). Catalysed by dihydrolipoyl dehydrogenase: lpdA.
- 2-Oxobutanoate <=> (S)-2-Aminobutanoate. (S)-2-Aminobutanoate + 2-Oxoglutarate <=> 2-Oxobutanoate + L-Glutamate (R10991, EC 2.6.1.42). Catalysed by branched-chain amino acid aminotransferase: ID810_03735.
- (S)-3-Methyl-2-oxopentanoic acid => (S)-2-Methylbutanoyl-CoA. (S)-3-Methyl-2-oxopentanoic acid + CoA + NAD+ <=> (S)-2-Methylbutanoyl-CoA + CO2 + NADH + H+ (R03171, EC 1.2.1.25). Catalysed by dihydrolipoyl dehydrogenase: lpdA.
- Oxaloacetate <=> L-Aspartate. L-Aspartate + 2-Oxoglutarate <=> Oxaloacetate + L-Glutamate (R00355, EC 2.6.1.1). Catalysed by aspartate aminotransferase: ID810_09870.
- alpha-Isopropylmalate => (2R,3S)-3-Isopropylmalate. (2R,3S)-3-Isopropylmalate <=> alpha-Isopropylmalate (R10170, EC 4.2.1.33). Catalysed by 3-isopropylmalate/(R)-2-methylmalate dehydratase large subunit: leuC; 3-isopropylmalate/(R)-2-methylmalate dehydratase small subunit: leuD.
- (2R,3S)-3-Isopropylmalate => 4-Methyl-2-oxopentanoate. (2R,3S)-3-Isopropylmalate + NAD+ <=> 4-Methyl-2-oxopentanoate + CO2 + NADH + H+ (R10052, EC 1.1.1.85). Catalysed by 3-isopropylmalate dehydrogenase: ID810_03720.
- 4-Methyl-2-oxopentanoate <=> L-Leucine. L-Leucine + 2-Oxoglutarate <=> 4-Methyl-2-oxopentanoate + L-Glutamate (R01090, EC 2.6.1.42). Catalysed by branched-chain amino acid aminotransferase: ID810_03735.
- 4-Methyl-2-oxopentanoate => 3-Methylbutanoyl-CoA. 4-Methyl-2-oxopentanoate + CoA + NAD+ <=> 3-Methylbutanoyl-CoA + CO2 + NADH + H+ (R01651, EC 1.2.1.25). Catalysed by dihydrolipoyl dehydrogenase: lpdA.
- L-Alanine <=> Pyruvate. L-Alanine + Glyoxylate <=> Pyruvate + Glycine (R00369, EC 2.6.1.-). Catalysed by 2-aminoadipate transaminase: ID810_12175.
- 2-(2'-Methylthio)ethylmalic acid <=> 3-(2'-Methylthio)ethylmalic acid (R08620, EC 4.2.1.170). Catalysed by 3-isopropylmalate/(R)-2-methylmalate dehydratase large subunit: leuC.
- Links 2-Oxo-5-methylthiopentanoic acid and Homomethionine. 2-Oxo-5-methylthiopentanoic acid + L-Amino acid <=> Homomethionine + 2-Oxo acid (R08622, EC 2.6.1.-). Catalysed by branched-chain amino acid aminotransferase: ID810_03735.
- 2-(3'-Methylthio)propylmalic acid <=> 3-(3'-Methylthio)propylmalic acid (R08624, EC 4.2.1.170). Catalysed by 3-isopropylmalate/(R)-2-methylmalate dehydratase large subunit: leuC.
- Links 2-Oxo-6-methylthiohexanoic acid and Dihomomethionine. 2-Oxo-6-methylthiohexanoic acid + L-Amino acid <=> Dihomomethionine + 2-Oxo acid (R08626, EC 2.6.1.-). Catalysed by branched-chain amino acid aminotransferase: ID810_03735.
- 2-(4'-Methylthio)butylmalic acid <=> 3-(4'-Methylthio)butylmalic acid (R08628, EC 4.2.1.170). Catalysed by 3-isopropylmalate/(R)-2-methylmalate dehydratase large subunit: leuC.
- 2-(5'-Methylthio)pentylmalic acid <=> 3-(5'-Methylthio)pentylmalic acid (R08634, EC 4.2.1.170). Catalysed by 3-isopropylmalate/(R)-2-methylmalate dehydratase large subunit: leuC.
- 2-(6'-Methylthio)hexylmalic acid <=> 3-(6'-Methylthio)hexylmalic acid (R08641, EC 4.2.1.170). Catalysed by 3-isopropylmalate/(R)-2-methylmalate dehydratase large subunit: leuC.
- 2-(7'-Methylthio)heptylmalic acid <=> 3-(7'-Methylthio)heptylmalic acid (R08645, EC 4.2.1.170). Catalysed by 3-isopropylmalate/(R)-2-methylmalate dehydratase large subunit: leuC.

Name of this pathway: 2-Oxocarboxylic acid metabolism - Actinomyces respiraculi
KEGG pathway arep01210
Class: Pathway map

[Modules complete in this genome]
- Valine/isoleucine biosynthesis, pyruvate => valine / 2-oxobutanoate => isoleucine (M00019)
- Ornithine biosynthesis, glutamate => ornithine (M00028)
- Citrate cycle, first carbon oxidation, oxaloacetate => 2-oxoglutarate (M00010)
- Citrate cycle, second carbon oxidation, 2-oxoglutarate => oxaloacetate (M00011)
- Leucine biosynthesis, 2-oxoisovalerate => 2-oxoisocaproate (M00432)
- Pyruvate oxidation, pyruvate => acetyl-CoA (M00307)
